# Cardiolipin Biosynthesis CL(14:0/i-16:0/a-17:0/a-17:0) (SMP0278074)

Organism: Mus musculus
Category: Metabolite Pathway / Metabolic

## Description
Cardiolipin (CL) is an important component of the inner mitochondrial membrane where it constitutes about 20% of the total lipid composition. It is essential for the optimal function of numerous enzymes that are involved in mitochondrial energy metabolism (Wikipedia). Cardiolipin biosynthesis occurs mainly in the mitochondria, but there also exists an alternative synthesis route for CDP-diacylglycerol that takes place in the endoplasmic reticulum. This second route may supplement this pathway. All membrane-localized enzymes are coloured dark green in the image. First, dihydroxyacetone phosphate (or glycerone phosphate) from glycolysis is used by the cytosolic enzyme glycerol-3-phosphate dehydrogenase [NAD(+)] to synthesize sn-glycerol 3-phosphate. Second, the mitochondrial outer membrane enzyme glycerol-3-phosphate acyltransferase esterifies an acyl-group to the sn-1 position of sn-glycerol 3-phosphate to form 1-acyl-sn-glycerol 3-phosphate (lysophosphatidic acid or LPA). Third, the enzyme 1-acyl-sn-glycerol-3-phosphate acyltransferase converts LPA into phosphatidic acid (PA or 1,2-diacyl-sn-glycerol 3-phosphate) by esterifying an acyl-group to the sn-2 position of the glycerol backbone. PA is then transferred to the inner mitochondrial membrane to continue cardiolipin synthesis. Fourth, magnesium-dependent phosphatidate cytidylyltransferase catalyzes the conversion of PA into CDP-diacylglycerol. Fifth, CDP-diacylglycerol--glycerol-3-phosphate 3-phosphatidyltransferase synthesizes phosphatidylglycerophosphate (PGP). Sixth, phosphatidylglycerophosphatase and protein-tyrosine phosphatase dephosphorylates PGP to form phosphatidylglycerol (PG). Last, cardiolipin synthase catalyzes the synthesis of cardiolipin by transferring a phosphatidyl group from a second CDP-diacylglycerol to PG. It requires a divalent metal cation cofactor.

## Reactions among these elements
1. Dihydroxyacetone phosphate + NADH => Glycerol 3-phosphate + NAD; enzyme: Glycerol-3-phosphate dehydrogenase [NAD(+)], cytoplasmic (Gpd1)
2. Tetradecanoyl-CoA  + Glycerol 3-phosphate => Coenzyme A + LysoPA(14:0/0:0); enzyme: Glycerol-3-phosphate acyltransferase (Gpam), glycerol-3-phosphate acyltransferase

## Proteins
Glycerol-3-phosphate dehydrogenase [NAD(+)], cytoplasmic (Gpd1, P13707); Glycerol-3-phosphate dehydrogenase [NAD(+)], cytoplasmic (Gpd1, Q5DTS5); 1-Acyl-sn-glycerol-3-phosphate acyltransferase epsilon (Agpat5, Q9D1E8); 1-acyl-sn-glycerol-3-phosphate acyltransferase epsilon (Agpat5, Q8CGN6); Phosphatidate cytidylyltransferase 2 (Cds2, Q99L43); Phosphatidate cytidylyltransferase 2 (Cds2, Q6NSU1); CDP-diacylglycerol--glycerol-3-phosphate 3-phosphatidyltransferase, mitochondrial (Pgs1, Q8BHF7); CDP-diacylglycerol--glycerol-3-phosphate 3-phosphatidyltransferase, mitochondrial (Pgs1, Q8R4R7); Phosphatidylglycerophosphatase and protein-tyrosine phosphatase 1 (Ptpmt1, Q66GT5); Phosphatidylglycerophosphatase and protein-tyrosine phosphatase 1 (Ptpmt1, Q9D622); Glycerol-3-phosphate acyltransferase; Cardiolipin synthase

## Genes in the diagram
Gpam, Crls1

## Metabolites
CDP-DG(a-17:0/a-17:0); Coenzyme A; Cytidine monophosphate; Cytidine triphosphate; Dihydroxyacetone phosphate; Glycerol 3-phosphate; Hydrogen Ion; Isohexadecanoyl-CoA; LysoPA(14:0/0:0); NAD; NADH; PG(16:0/16:0); Phosphate; Pyrophosphate; Tetradecanoyl-CoA ; Water

## References
PMID 3027100, PMID 3755721, PMID 3015943, PMID 1721057, PMID 16682971, PMID 16141072